# Cardiolipin Biosynthesis CL(10:0/14:1(11Z)/15:0/25:1(11Z)) (SMP0003502, PW004300)

Organism: Saccharomyces cerevisiae
Category: Metabolite Pathway / Metabolic

## Reactions
1. Hydrogen Ion + Glycerone phosphate + NADPH => NADP + Glycerol 3-phosphate
2. (2E)-Hexadecenoyl-CoA + Glycerol 3-phosphate => Coenzyme A + 1-palmitoylglycerol 3-phosphate; catalyst: Glycerol-3-phosphate O-acyltransferase (GPT2, SCT1)
3. Palmityl-CoA + 1-palmitoylglycerol 3-phosphate => Coenzyme A + PA(10:0/14:1(11Z)); catalyst: oleoyl-CoA: lysophosphatidate acyltransferase (LOA1, ALE1, TGL4, SLC1, TGL5)
4. Transport: PA(10:0/14:1(11Z)) [Endoplasmic Reticulum] => PA(10:0/14:1(11Z)) [Mitochondrial Outer Membrane]; transporter: ERMES COMPLEX (MMM1, MDM12, MDM10, MDM34)
5. Transport: PA(10:0/14:1(11Z)) [Mitochondrial Outer Membrane] => PA(10:0/14:1(11Z)) [Inner Membrane]; transporter: Ups1/Mdm35p heterodimer (UPS1, MDM35)
6. Cytidine triphosphate + Hydrogen Ion + PA(10:0/14:1(11Z)) => CDP-DG(10:0/14:1(11Z)) + Pyrophosphate; catalyst: Phosphatidate cytidylyltransferase (CDS1, TAM41); EC 2.7.7.41
7. CDP-DG(10:0/14:1(11Z)) + Glycerol 3-phosphate => Cytidine monophosphate + PGP(16:0/16:0) + Hydrogen Ion; catalyst: CDP-diacylglycerol--glycerol-3-phosphate 3-phosphatidyltransferase (PGS1); EC 2.7.8.5
8. Water + PGP(16:0/16:0) => PG(16:0/16:0) + Phosphate; catalyst: Phosphatidylglycerophosphatase GEP4, mitochondrial (GEP4); EC 3.1.3.27
9. PG(16:0/16:0) + CDP-DG(15:0/25:1(11Z)) => Cytidine monophosphate + CL(10:0/14:1(11Z)/15:0/25:1(11Z)) + Hydrogen Ion; catalyst: Cardiolipin synthase (CMP-forming) (CRD1); EC 2.7.8.41
10. CL(10:0/14:1(11Z)/15:0/25:1(11Z)) => CL(10:0/14:1(11Z)/15:0/25:1(11Z)) (the change is not specified)
11. CL(10:0/14:1(11Z)/15:0/25:1(11Z)) => 1-MLCL(0:0/16:0/16:0/16:0); catalyst: lipase Cldp1 (CENPK1137D_3078)
12. 1-MLCL(0:0/16:0/16:0/16:0) => 2-MLCL(16:0/16:0/16:0/0:0)
13. 2-MLCL(16:0/16:0/16:0/0:0) => 2-MLCL(16:0/16:0/16:0/0:0) (the change is not specified)
14. 2-MLCL(16:0/16:0/16:0/0:0) => CL(10:0/14:1(11Z)/15:0/25:1(11Z)); catalyst: transacylase Taz1p (CENPK1137D_1833)

## Proteins
Glycerol-3-phosphate O-acyltransferase 2 (GPT2, P36148); Glycerol-3-phosphate O-acyltransferase 1 (SCT1, P32784); acyl-CoA:lyso-phospholipid acyltransferase (ALE1, Q08548); Probable 1-acyl-sn-glycerol-3-phosphate acyltransferase (SLC1, P33333); Lipase 4 (TGL4, P36165); Lysophosphatidic acid:oleoyl-CoA acyltransferase 1 (LOA1, Q06508); Lipase 5 (TGL5, Q12043); CDP-diacylglycerol--glycerol-3-phosphate 3-phosphatidyltransferase (PGS1, P25578); Phosphatidate cytidylyltransferase, mitochondrial (TAM41, P53230); Phosphatidylglycerophosphatase GEP4, mitochondrial (GEP4, P38812); Protein UPS1, mitochondrial (UPS1, Q05776); Mitochondrial distribution and morphology protein 34 (MDM34, P53083); Phosphatidate cytidylyltransferase (CDS1, P38221); Mitochondrial distribution and morphology protein 35 (MDM35, O60200); Maintenance of mitochondrial morphology protein 1 (MMM1, P41800); Mitochondrial distribution and morphology protein 10 (MDM10, P18409); Mitochondrial distribution and morphology protein 12 (MDM12, Q92328); Cardiolipin synthase (CMP-forming) (CRD1, Q07560); lipase Cldp1 (CENPK1137D_3078, N1P9W4); transacylase Taz1p (CENPK1137D_1833, N1NWI7)

## Metabolites
(2E)-Hexadecenoyl-CoA; 1-MLCL(0:0/16:0/16:0/16:0); 1-palmitoylglycerol 3-phosphate; 2-MLCL(16:0/16:0/16:0/0:0); CDP-DG(10:0/14:1(11Z)); CDP-DG(15:0/25:1(11Z)); CL(10:0/14:1(11Z)/15:0/25:1(11Z)); Coenzyme A; Cytidine monophosphate; Cytidine triphosphate; Glycerol 3-phosphate; Glycerone phosphate; Hydrogen Ion; NADP; NADPH; PA(10:0/14:1(11Z)); PG(16:0/16:0); PGP(16:0/16:0); Palmityl-CoA; Phosphate; Pyrophosphate; Water

## Description
The biosynthesis of cardiolipin (CL) begins in the endoplasmic reticulum. Glycerone phosphate interacts with an NADPH resulting in the release of NADP and glycerol 3-phosphate. Glycerol 3-phosphate reacts with glycerol-3-phosphate O-acyltransferase resulting in the release of 1-acyl-sn-glycerol 3-phosphate (lysophosphatidic acid or LysoPA). The resulting compound reacts with an acyl-CoA via lysophosphatidate acyltransferase, resulting in the release of a phosphatidic acid (PA or 1,2-diacyl-sn-glycerol 3-phosphate). Phosphatidic acid is transported to the mitochondrial outer membrane. Once in, it gets transported into the mitochondrial inner membrane. The phosphatidic acid reacts with cytidine triphosphate through a phosphatidate cytidyltransferase resulting in the release of a CDP-diacylglycerol (CDP-DG). The resulting compound reacts with a glycerol 3-phosphate through a CDP-diacylglycerol-glycerol-3-phosphate 3-phosphatidyltransferase resulting in the release of cytidine monophosphate and phosphatidylglycerophosphate (PGP). PGP reacts with phosphatidylglycerophosphatase GEP4 resulting in the release of phosphatidylglycerol (PG). PG reacts with a CDP-DG through a cardiolipin synthase resulting in the release of CL and cytidine monophosphate. Cardiolipin remodelling begins with the removal of an acyl chain to form 1-monolysocardiolipin (1-MLCL) via the lipase Cld1p. This is followed by the enzyme Taz1p transferring an acyl chain from a phospholipid (e.g. phosphatidylcholine) to reform cardiolipin.

## References
PMID 8196651, PMID 7961476, PMID 15210723, PMID 7476212, PMID 8789261, PMID 9169874, PMID 11544256, PMID 8196765, PMID 24374639, PMID 7608137, PMID 1332308, PMID 8972579, PMID 8203164